Glycerophospholipid metabolism in Latilactobacillus sakei
Subsystem of Latilactobacillus_sakei_ELA214065__testmultiplegenomes_RAST_fbamodel_SEED_model (TheMEMOLab/SalmonMicrobialGenomeAtlas_SMGA), a genome-scale metabolic model of Latilactobacillus sakei. It holds 6 reactions and 6 genes.
The model file names no subsystems; reactions are grouped by the subsystem or pathway that their identifiers have in BiGG, VMH, KEGG or MetaCyc, so a group may be only a fragment of its pathway.

reaction | equation | compartment | EC | gene rule | PMID
rxn00758_c0: sn-Glycero-3-phosphocholine glycerophosphohydrolase | H2O + Glycerophosphocholine => H+ + Glycerol-3-phosphate + Choline | cytosol_0 | 3.1.4.2, 3.1.4.46 | Latilactobacillus_sakei_ELA214065__testmultiplegenomes.RAST.CDS.1876 or Latilactobacillus_sakei_ELA214065__testmultiplegenomes.RAST.CDS.576 or Latilactobacillus_sakei_ELA214065__testmultiplegenomes.RAST.CDS.26 | -
rxn00612_c0: sn-Glycerol-3-phosphate:NADP+ 2-oxidoreductase | NADP + Glycerol-3-phosphate <=> NADPH + H+ + Glycerone-phosphate | cytosol_0 | 1.1.1.94 | Latilactobacillus_sakei_ELA214065__testmultiplegenomes.RAST.CDS.645 | -
rxn00611_c0: sn-Glycerol-3-phosphate:NAD+ 2-oxidoreductase | NAD + Glycerol-3-phosphate <=> NADH + H+ + Glycerone-phosphate | cytosol_0 | 1.1.1.8, 1.1.1.94 | Latilactobacillus_sakei_ELA214065__testmultiplegenomes.RAST.CDS.645 | -
rxn00616_c0: sn-Glycerol-3-phosphate:(acceptor) 2-oxidoreductase | FAD + H+ + Glycerol-3-phosphate <=> Glycerone-phosphate + FADH2 | cytosol_0 | 1.1.5.3, 1.1.99.5 | Latilactobacillus_sakei_ELA214065__testmultiplegenomes.RAST.CDS.795 | -
rxn00621_c0: CTP:sn-glycerol-3-phosphate cytidylyltransferase | CTP + Glycerol-3-phosphate => PPi + CDPglycerol | cytosol_0 | 2.7.7.39 | Latilactobacillus_sakei_ELA214065__testmultiplegenomes.RAST.CDS.1587 | -
rxn01073_c0: sn-Glycero-3-phosphoethanolamine glycerophosphohydrolase | H2O + Glycerophosphoethanolamine => H+ + Glycerol-3-phosphate + Aminoethanol | cytosol_0 | 3.1.4.2, 3.1.4.46 | Latilactobacillus_sakei_ELA214065__testmultiplegenomes.RAST.CDS.576 or Latilactobacillus_sakei_ELA214065__testmultiplegenomes.RAST.CDS.26 or Latilactobacillus_sakei_ELA214065__testmultiplegenomes.RAST.CDS.1876 | -